Fructose and mannose metabolism in Bifidobacterium longum longum CCUG 52486
Subsystem of AGORA2 Bifidobacterium longum longum CCUG 52486, a genome-scale metabolic model of Bifidobacterium longum longum CCUG 52486, version 2.01. It holds 7 reactions and 4 genes.

- D-Fructose 1-phosphate <-> Dihydroxyacetone phosphate + D-Glyceraldehyde in the cytosol. D-Fructose 1-Phosphate D-Glyceraldehyde-3-Phosphate-Lyase (EC 4.1.2.13), encoded by 537937.5.peg.539. Rhea 30854; KEGG R02568; MetaNetX MNXR99460.
- H2O + mannotriose (beta-1,4) <-> D-Galactose + Melibiose in the cytosol. Alpha-galactosidase (EC 3.2.1.22), encoded by 537937.5.peg.681. MetaNetX MNXR79744.
- ATP [cytosol] + H2O [cytosol] + D-Turanose [extracellular space] -> ADP [cytosol] + H+ [cytosol] + phosphate [cytosol] + D-Turanose [cytosol]. D-Turanose transport via ABC system, no gene assigned.
- H2O + D-Turanose -> D-Fructose + D-glucose in the cytosol. D-Turanose degradation, no gene assigned.
- ATP + D-Fructose -> ADP + D-Fructose 6-phosphate + H+ in the cytosol. Hexokinase (D-Fructose:ATP) (EC 2.7.1.1, 2.7.1.4), no gene assigned. KEGG R00867; MetaNetX MNXR100614.
- D-Fructose 6-phosphate + phosphate -> Acetyl phosphate + D-Erythrose 4-phosphate + H2O in the cytosol. D-Fructose-6-phosphate D-erythrose-4-phosphate-lyase (EC 4.1.2.22), encoded by 537937.5.peg.993. MetaNetX MNXR84793.
- D-glucose <-> D-Fructose in the cytosol. xylose isomerase (EC 5.3.1.5), encoded by 537937.5.peg.1249. MetaNetX MNXR93649.